1261062.4 (emmamglass/bacterialvaginosis_interactions): Pantothenate and CoA biosynthesis
Organism: Gardnerella pickettii JCP8017A
11 reactions and 7 genes.
The model file names no subsystems; reactions are grouped by the subsystem or pathway that their identifiers have in BiGG, VMH, KEGG or MetaCyc, so a group may be only a fragment of its pathway.
Identifiers like gvg:HMPREF0421_21225 are KEGG genes, often of other species, which seem to stand in for this genome's matching genes.

reaction | equation | compartment | EC | gene rule | PMID
CoA:apo-[acyl-carrier-protein] pantetheinephosphotransferase | CoA + apo-ACP <=> Adenosine 3-5-bisphosphate + ACP | cytosol | 2.7.8.-, 2.7.8.7 | gvg:HMPREF0421_21225 | -
Acetolactate Synthase | 2 Pyruvate + H+ => ALCTT + CO2 | cytosol | 2.2.1.6 | gvh:HMPREF9231_0674 | -
ATP:pantothenate 4'-phosphotransferase | Pantetheine + ATP <=> Phosphopantetheine + ADP + H+ | cytosol | 2.7.1.33, 2.7.1.34 | gvh:HMPREF9231_0649 | -
Pantetheine-Phosphate Adenylyltransferase | Phosphopantetheine + ATP => PPi + Dephospho-CoA | cytosol | 2.7.7.3 | gvh:HMPREF9231_0402 | -
Dephospho-Coa Kinase | Dephospho-CoA + ATP => ADP + CoA + H+ | cytosol | 2.7.1.24 | gvh:HMPREF9231_0594 or gvg:HMPREF0421_20978 | -
ATP:pantothenate 4'-phosphotransferase | N-Pantothenoylcysteine + ATP <=> (R)-4'-Phosphopantothenoyl-L-cysteine + ADP + H+ | cytosol | 2.7.1.33 | gvh:HMPREF9231_0649 | -
Dehydropantoate Hydroxymethyltransferase | H2O + 3-Methyl-2-oxobutanoate + 5-10-Methylenetetrahydrofolate <=> Tetrahydrofolate + 2-Dehydropantoate | cytosol | 2.1.2.11 | - | -
(R)-Pantoate:NADP+ 2-oxidoreductase | Pantoate + NADP <=> 2-Dehydropantoate + NADPH + H+ | cytosol | 1.1.1.169 | gvh:HMPREF9231_0081 | -
(R)-pantetheine amidohydrolase | H2O + Pantetheine <=> PAN + Cysteamine | cytosol | 3.5.1.92 | - | -
ATP:pantothenate 4'-phosphotransferase | PAN + ATP <=> 4-phosphopantothenate + ADP + H+ | cytosol | 2.7.1.33 | gvh:HMPREF9231_0649 | -
Pantothenate amidohydrolase | H2O + PAN <=> beta-Alanine + Pantoate | cytosol | 3.5.1.22 | - | -